A KEGG organism pathway
Organism: Geothrix sp. L227-G1 (Prokaryotes > Bacteria > Acidobacteriota > Geothrix)
Derived from the reference map by orthology, which does not show that the pathway is active here.
Only part of this genome's gene assignments is listed here.

## Reactions
  GDP-mannose => GDP-4-dehydro-6-deoxy-D-mannose. GDP-mannose <=> GDP-4-dehydro-6-deoxy-D-mannose + H2O (R00888, EC 4.2.1.47). Catalysed by GDPmannose 4,6-dehydratase: gmd (QOZ81_001479).
  D-Fructose 6-phosphate => D-Fructose 1,6-bisphosphate. ATP + D-Fructose 6-phosphate <=> ADP + D-Fructose 1,6-bisphosphate (R00756, EC 2.7.1.11). Catalysed by 6-phosphofructokinase 1: pfkA (QOZ81_000471); ATP-dependent phosphofructokinase / diphosphate-dependent phosphofructokinase: QOZ81_001354.
  D-Fructose 1,6-bisphosphate => D-Fructose 6-phosphate. D-Fructose 1,6-bisphosphate + H2O <=> D-Fructose 6-phosphate + Orthophosphate (R00762, EC 3.1.3.11). Catalysed by fructose-1,6-bisphosphatase II / sedoheptulose-1,7-bisphosphatase: glpX (QOZ81_001072).
  D-Fructose 6-phosphate <=> D-Fructose 1,6-bisphosphate. Diphosphate + D-Fructose 6-phosphate <=> Orthophosphate + D-Fructose 1,6-bisphosphate (R00764, EC 2.7.1.90). Catalysed by ATP-dependent phosphofructokinase / diphosphate-dependent phosphofructokinase: QOZ81_001354.
  D-Fructose 1,6-bisphosphate <=> D-Glyceraldehyde 3-phosphate. D-Fructose 1,6-bisphosphate <=> Glycerone phosphate + D-Glyceraldehyde 3-phosphate (R01068, EC 4.1.2.13). Catalysed by fructose-bisphosphate aldolase, class II: fbaA (QOZ81_003019).
  D-Glyceraldehyde 3-phosphate <=> Glycerone phosphate (R01015, EC 5.3.1.1). Catalysed by triosephosphate isomerase (TIM): tpiA (QOZ81_002124).
  D-Fructose 1-phosphate <=> Glycerone phosphate + D-Glyceraldehyde (R02568, EC 4.1.2.13). Catalysed by fructose-bisphosphate aldolase, class II: fbaA.
  D-Allose 6-phosphate <=> D-Allulose 6-phosphate (R09030, EC 5.3.1.6). Catalysed by ribose 5-phosphate isomerase B: QOZ81_000137.

Name of this pathway: Fructose and mannose metabolism - Geothrix sp. L227-G1
KEGG pathway get00051
Class: Metabolism > Carbohydrate metabolism
